modelPP_Insulin (edkerk/pcSecYeastSpecies): Reactions with no subsystem (part 26 of 115)
Organism: Komagataella phaffii GS115
18082 reactions and 849 genes.

5133. PAS chr2-1 0072 ERAD misfold sec Kar2p complex
   12 ATP + 12 H2O + PAS_chr2-1_0072 → 12 ADP + 12 Phosphate + 12 H+ + PAS_chr2-1_0072_misf  (endoplasmic reticulum)

5134. PAS_chr2-1_0072_ERAD2B
   PAS_chr2-1_0072_misf → PAS_chr2-1_0072_misf_G1  (endoplasmic reticulum)

5135. PAS_chr2-1_0072_ER no real function3
   PAS_chr2-1_0072_misf_G1 → PAS_chr2-1_0072_misf_G2  (endoplasmic reticulum)

5136. PAS_chr2-1_0072_ER no real function4
   PAS_chr2-1_0072_misf_G2 → PAS_chr2-1_0072_misf_G3  (endoplasmic reticulum)

5137. PAS chr2-1 0072 GPImisfoldII
   PAS_chr2-1_0072_misf_G3 → PAS_chr2-1_0072_misf_G4  (endoplasmic reticulum)

5138. PAS chr2-1 0072 sec Ubc6p Ubc7p Hrd1p Hrd3p Der1p complex
   PAS_chr2-1_0072_misf_G4 → PAS_chr2-1_0072_misf_G5  (endoplasmic reticulum)

5139. PAS_chr2-1_0072_ERADM2_sec_Ubc6p_Ubc7p_Doa10p_complex
   PAS_chr2-1_0072_misf_G4 → PAS_chr2-1_0072_misf_G5  (endoplasmic reticulum)

5140. PAS_chr2-1_0072_cycle_accumulation
   PAS_chr2-1_0072_misf → PAS_chr2-1_0072_misf2  (endoplasmic reticulum)

5141. PAS chr2-1 0072 cycle accumulation sec acc kar2p complex
   120 ATP + 120 H2O + PAS_chr2-1_0072_misf2 → 120 ADP + 120 Phosphate + 120 H+ + PAS_chr2-1_0072_misfolding_acc  (endoplasmic reticulum)

5142. PAS chr2-1 0072 ERAD sec Dsk2p Rad23p Uba1p complex
   PAS_chr2-1_0072_misf_G6 → PAS_chr2-1_0072_misfolding  (cytoplasm)

5143. PAS_chr2-1_0072_degradation_misfolding_c
   PAS_chr2-1_0072_misfolding → PAS_chr2-1_0072_subunit  (cytoplasm)

5144. r_PAS_chr2-1_0072_subunit_degradation
   643 H2O + 643 ATP + PAS_chr2-1_0072_subunit → 643 H+ + 643 Phosphate + 18 L-Glutamine + 18 L-Glutamate + 643 ADP + 12 L-Methionine + 25 L-Serine + 48 L-Alanine + 28 L-Aspartate + 36 Glycine + 23 L-Asparagine + 20 L-Arginine + 15 L-Tryptophan + 23 L-Phenylalanine + 38 L-Lysine + 20 L-Tyrosine + 27 L-Threonine + 2 L-Cysteine + 43 L-Leucine + 23 L-Histidine + 31 L-Valine + 17 L-Proline + 29 L-Isoleucine  (cytoplasm)

5145. PAS_chr2-1_0072_COPII_TransM_ERGL1B_sec_Sec12p_Sar1p_Sec23p_Sec24p_Bet1p_Bos1p_complex Pre budding complex forming for soluble proteins
   H2O + GTP + PAS_chr2-1_0072 → Phosphate + H+ + GDP + PAS_chr2-1_0072_COP_coated  (endoplasmic reticulum)

5146. PAS_chr2-1_0072_COPII_TransM_ERGL1B_sec_Sec12p_Sar1p_Shl23p_Lst1p_Bet1p_Bos1p_complex Pre budding complex forming for soluble proteins
   H2O + GTP + PAS_chr2-1_0072 → Phosphate + H+ + GDP + PAS_chr2-1_0072_COP_coated  (endoplasmic reticulum)

5147. PAS_chr2-1_0072 Mature
   PAS_chr2-1_0072 → PAS_chr2-1_0072_mature  (Golgi)

5148. PAS_chr2-1_0089 folding into m
   PAS_chr2-1_0089_peptide → PAS_chr2-1_0089_folding  (mitochondrion)

5149. PAS_chr2-1_0089 Misfolding
   PAS_chr2-1_0089_folding → PAS_chr2-1_0089_misfolding  (mitochondrion)

5150. PAS_chr2-1_0089 Misfolding
   PAS_chr2-1_0089_misfolding → PAS_chr2-1_0089_subunit  (mitochondrion)

5151. PAS_chr2-1_0090 folding into m
   PAS_chr2-1_0090_peptide → PAS_chr2-1_0090_folding  (mitochondrion)

5152. PAS_chr2-1_0090 Misfolding
   PAS_chr2-1_0090_folding → PAS_chr2-1_0090_misfolding  (mitochondrion)

5153. PAS_chr2-1_0090 Misfolding
   PAS_chr2-1_0090_misfolding → PAS_chr2-1_0090_subunit  (mitochondrion)

5154. PAS_chr2-1_0100 folding into n
   PAS_chr2-1_0100_peptide → PAS_chr2-1_0100_folding  (nucleus)

5155. PAS_chr2-1_0100 Misfolding
   PAS_chr2-1_0100_folding → PAS_chr2-1_0100_misfolding  (nucleus)

5156. PAS_chr2-1_0100 Misfolding
   PAS_chr2-1_0100_misfolding → PAS_chr2-1_0100_subunit  (nucleus)

5157. PAS_chr2-1_0103_DSB_PDI_BIP_NEFS_complex Formation of folding complex with Kar2ATP and disulfide bond formation
   11.7 ATP + 11.7 H2O + PAS_chr2-1_0103 → 11.7 ADP + 11.7 Phosphate + 11.7 H+ + PAS_chr2-1_0103_Kar2ATPcplx  (endoplasmic reticulum)

5158. PAS_chr2-1_0103_degradation_misfolding_c
   PAS_chr2-1_0103_misfolding → PAS_chr2-1_0103_subunit  (cytoplasm)

5159. r_PAS_chr2-1_0103_subunit_degradation
   579 H2O + 579 ATP + PAS_chr2-1_0103_subunit → 579 H+ + 579 Phosphate + 16 L-Glutamine + 33 L-Glutamate + 579 ADP + 5 L-Methionine + 32 L-Serine + 27 L-Alanine + 34 L-Aspartate + 32 Glycine + 25 L-Asparagine + 20 L-Arginine + 5 L-Tryptophan + 23 L-Phenylalanine + 13 L-Lysine + 28 L-Tyrosine + 28 L-Threonine + 8 L-Cysteine + 50 L-Leucine + 7 L-Histidine + 25 L-Valine + 20 L-Proline + 16 L-Isoleucine  (cytoplasm)

5160. PAS chr2-1 0103 DSB M8 GLNG Golgi N linked glycosylation I sec Och1p complex
   GDP-D-mannose + PAS_chr2-1_0103_DSB_M8 → GDP + PAS_chr2-1_0103_DSB_M8_GNG_G1  (Golgi)

5161. PAS chr2-1 0103 DSB M8 GLNG Golgi N linked glycosylation II sec MPOLI complex
   1.8 GDP-D-mannose + PAS_chr2-1_0103_DSB_M8_GNG_G1 → 1.8 GDP + PAS_chr2-1_0103_DSB_M8_GNG_G2  (Golgi)

5162. PAS chr2-1 0103 DSB M8 GLNG Golgi N linked glycosylation III sec MPoLII complex
   6 GDP-D-mannose + PAS_chr2-1_0103_DSB_M8_GNG_G2 → 6 GDP + PAS_chr2-1_0103_DSB_M8_GNG_G3  (Golgi)

5163. PAS chr2-1 0103 DSB M8 GLNG Golgi N linked glycosylation II sec Mnn2pA complex
   0.2 GDP-D-mannose + PAS_chr2-1_0103_DSB_M8_GNG_G3 → 0.2 GDP + PAS_chr2-1_0103_DSB_M8_GNG_G4  (Golgi)

5164. PAS_chr2-1_0103_DSB_M8_GNG_G4 Mature
   PAS_chr2-1_0103_DSB_M8_GNG_G4 → PAS_chr2-1_0103_DSB_M8_GNG_G4_mature  (Golgi)

5165. PAS chr2-1 0103 DSB M8 GLNG Golgi N linked glycosylation II sec Mnn2pB complex
   0.2 GDP-D-mannose + PAS_chr2-1_0103_DSB_M8_GNG_G3 → 0.2 GDP + PAS_chr2-1_0103_DSB_M8_GNG_G4  (Golgi)

5166. PAS chr2-1 0103 DSB M8 GLNG Golgi N linked glycosylation II sec Mnn2pC complex
   0.2 GDP-D-mannose + PAS_chr2-1_0103_DSB_M8_GNG_G3 → 0.2 GDP + PAS_chr2-1_0103_DSB_M8_GNG_G4  (Golgi)

5167. PAS_chr2-1_0111 folding into m
   PAS_chr2-1_0111_peptide → PAS_chr2-1_0111_folding  (mitochondrion)

5168. PAS_chr2-1_0111 Misfolding
   PAS_chr2-1_0111_folding → PAS_chr2-1_0111_misfolding  (mitochondrion)

5169. PAS_chr2-1_0111 Misfolding
   PAS_chr2-1_0111_misfolding → PAS_chr2-1_0111_subunit  (mitochondrion)

5170. PAS_chr2-1_0120 folding into m
   PAS_chr2-1_0120_peptide → PAS_chr2-1_0120_folding  (mitochondrion)

5171. PAS_chr2-1_0120 Misfolding
   PAS_chr2-1_0120_folding → PAS_chr2-1_0120_misfolding  (mitochondrion)

5172. PAS_chr2-1_0120 Misfolding
   PAS_chr2-1_0120_misfolding → PAS_chr2-1_0120_subunit  (mitochondrion)

5173. PAS_chr2-1_0123 folding into m
   PAS_chr2-1_0123_peptide → PAS_chr2-1_0123_folding  (mitochondrion)

5174. PAS_chr2-1_0123 Misfolding
   PAS_chr2-1_0123_folding → PAS_chr2-1_0123_misfolding  (mitochondrion)

5175. PAS_chr2-1_0123 Misfolding
   PAS_chr2-1_0123_misfolding → PAS_chr2-1_0123_subunit  (mitochondrion)

5176. PAS_chr2-1_0125 folding into n
   PAS_chr2-1_0125_peptide → PAS_chr2-1_0125_folding  (nucleus)

5177. PAS_chr2-1_0125 Misfolding
   PAS_chr2-1_0125_folding → PAS_chr2-1_0125_misfolding  (nucleus)

5178. PAS_chr2-1_0125 Misfolding
   PAS_chr2-1_0125_misfolding → PAS_chr2-1_0125_subunit  (nucleus)

5179. PAS_chr2-1_0129_degradation_misfolding_c
   PAS_chr2-1_0129_misfolding → PAS_chr2-1_0129_subunit  (cytoplasm)

5180. r_PAS_chr2-1_0129_subunit_degradation
   761 H2O + 761 ATP + PAS_chr2-1_0129_subunit → 761 H+ + 761 Phosphate + 11 L-Glutamine + 22 L-Glutamate + 761 ADP + 17 L-Methionine + 43 L-Serine + 55 L-Alanine + 18 L-Aspartate + 46 Glycine + 29 L-Asparagine + 23 L-Arginine + 14 L-Tryptophan + 41 L-Phenylalanine + 24 L-Lysine + 25 L-Tyrosine + 30 L-Threonine + 9 L-Cysteine + 57 L-Leucine + 8 L-Histidine + 39 L-Valine + 25 L-Proline + 51 L-Isoleucine  (cytoplasm)

5181. PAS chr2-1 0129 OG M1 GLOG Golgi O linked manosylation I sec KTR complex
   2 GDP-D-mannose + PAS_chr2-1_0129_OG_M1 → 2 GDP + PAS_chr2-1_0129_OG_M1_GOG_G1  (Golgi)

5182. PAS_chr2-1_0129_OG_M1_GOG_G1 Mature
   PAS_chr2-1_0129_OG_M1_GOG_G1 → PAS_chr2-1_0129_OG_M1_GOG_G1_mature  (Golgi)

5183. PAS_chr2-1_0140_degradation_misfolding_c
   PAS_chr2-1_0140_misfolding → PAS_chr2-1_0140_subunit  (cytoplasm)

5184. r_PAS_chr2-1_0140_subunit_degradation
   841 H2O + 841 ATP + PAS_chr2-1_0140_subunit → 841 H+ + 841 Phosphate + 19 L-Glutamine + 56 L-Glutamate + 841 ADP + 8 L-Methionine + 33 L-Serine + 51 L-Alanine + 59 L-Aspartate + 55 Glycine + 26 L-Asparagine + 26 L-Arginine + 21 L-Phenylalanine + 53 L-Lysine + 21 L-Tyrosine + 46 L-Threonine + L-Cysteine + 56 L-Leucine + 6 L-Histidine + 49 L-Valine + 22 L-Proline + 40 L-Isoleucine  (cytoplasm)

5185. PAS chr2-1 0140 OG M1 GLOG Golgi O linked manosylation I sec KTR complex
   2 GDP-D-mannose + PAS_chr2-1_0140_OG_M1 → 2 GDP + PAS_chr2-1_0140_OG_M1_GOG_G1  (Golgi)

5186. PAS_chr2-1_0140_OG_M1_GOG_G1 Mature
   PAS_chr2-1_0140_OG_M1_GOG_G1 → PAS_chr2-1_0140_OG_M1_GOG_G1_mature  (Golgi)

5187. PAS_chr2-1_0146 folding into p
   PAS_chr2-1_0146_peptide → PAS_chr2-1_0146_folding  (peroxisome)

5188. PAS_chr2-1_0146 Misfolding
   PAS_chr2-1_0146_folding → PAS_chr2-1_0146_misfolding  (peroxisome)

5189. PAS_chr2-1_0146 Misfolding
   PAS_chr2-1_0146_misfolding → PAS_chr2-1_0146_subunit  (peroxisome)

5190. PAS_chr2-1_0163 folding into n
   PAS_chr2-1_0163_peptide → PAS_chr2-1_0163_folding  (nucleus)

5191. PAS_chr2-1_0163 Misfolding
   PAS_chr2-1_0163_folding → PAS_chr2-1_0163_misfolding  (nucleus)

5192. PAS_chr2-1_0163 Misfolding
   PAS_chr2-1_0163_misfolding → PAS_chr2-1_0163_subunit  (nucleus)

5193. PAS_chr2-1_0166 folding into m
   PAS_chr2-1_0166_peptide → PAS_chr2-1_0166_folding  (mitochondrion)

5194. PAS_chr2-1_0166 Misfolding
   PAS_chr2-1_0166_folding → PAS_chr2-1_0166_misfolding  (mitochondrion)

5195. PAS_chr2-1_0166 Misfolding
   PAS_chr2-1_0166_misfolding → PAS_chr2-1_0166_subunit  (mitochondrion)

5196. PAS_chr2-1_0168 folding into m
   PAS_chr2-1_0168_peptide → PAS_chr2-1_0168_folding  (mitochondrion)

5197. PAS_chr2-1_0168 Misfolding
   PAS_chr2-1_0168_folding → PAS_chr2-1_0168_misfolding  (mitochondrion)

5198. PAS_chr2-1_0168 Misfolding
   PAS_chr2-1_0168_misfolding → PAS_chr2-1_0168_subunit  (mitochondrion)

5199. PAS_chr2-1_0197 folding into m
   PAS_chr2-1_0197_peptide → PAS_chr2-1_0197_folding  (mitochondrion)

5200. PAS_chr2-1_0197 Misfolding
   PAS_chr2-1_0197_folding → PAS_chr2-1_0197_misfolding  (mitochondrion)

5201. PAS_chr2-1_0197 Misfolding
   PAS_chr2-1_0197_misfolding → PAS_chr2-1_0197_subunit  (mitochondrion)

5202. PAS chr2-1 0199 ERAD misfold sec Kar2p complex
   8 ATP + 8 H2O + PAS_chr2-1_0199 → 8 ADP + 8 Phosphate + 8 H+ + PAS_chr2-1_0199_misf  (endoplasmic reticulum)

5203. PAS_chr2-1_0199_ERAD2B
   PAS_chr2-1_0199_misf → PAS_chr2-1_0199_misf_G1  (endoplasmic reticulum)

5204. PAS_chr2-1_0199_ER no real function3
   PAS_chr2-1_0199_misf_G1 → PAS_chr2-1_0199_misf_G2  (endoplasmic reticulum)

5205. PAS_chr2-1_0199_ER no real function4
   PAS_chr2-1_0199_misf_G2 → PAS_chr2-1_0199_misf_G3  (endoplasmic reticulum)

5206. PAS chr2-1 0199 GPImisfoldII
   PAS_chr2-1_0199_misf_G3 → PAS_chr2-1_0199_misf_G4  (endoplasmic reticulum)

5207. PAS chr2-1 0199 sec Ubc6p Ubc7p Hrd1p Hrd3p Der1p complex
   PAS_chr2-1_0199_misf_G4 → PAS_chr2-1_0199_misf_G5  (endoplasmic reticulum)

5208. PAS_chr2-1_0199_ERADM2_sec_Ubc6p_Ubc7p_Doa10p_complex
   PAS_chr2-1_0199_misf_G4 → PAS_chr2-1_0199_misf_G5  (endoplasmic reticulum)

5209. PAS_chr2-1_0199_cycle_accumulation
   PAS_chr2-1_0199_misf → PAS_chr2-1_0199_misf2  (endoplasmic reticulum)

5210. PAS chr2-1 0199 cycle accumulation sec acc kar2p complex
   80 ATP + 80 H2O + PAS_chr2-1_0199_misf2 → 80 ADP + 80 Phosphate + 80 H+ + PAS_chr2-1_0199_misfolding_acc  (endoplasmic reticulum)

5211. PAS chr2-1 0199 ERAD sec Dsk2p Rad23p Uba1p complex
   PAS_chr2-1_0199_misf_G6 → PAS_chr2-1_0199_misfolding  (cytoplasm)

5212. PAS_chr2-1_0199_degradation_misfolding_c
   PAS_chr2-1_0199_misfolding → PAS_chr2-1_0199_subunit  (cytoplasm)

5213. r_PAS_chr2-1_0199_subunit_degradation
   369 H2O + 369 ATP + PAS_chr2-1_0199_subunit → 369 H+ + 369 Phosphate + 9 L-Glutamine + 17 L-Glutamate + 369 ADP + 6 L-Methionine + 17 L-Serine + 11 L-Alanine + 20 L-Aspartate + 19 Glycine + 14 L-Asparagine + 9 L-Arginine + 2 L-Tryptophan + 17 L-Phenylalanine + 20 L-Lysine + 14 L-Tyrosine + 16 L-Threonine + 3 L-Cysteine + 28 L-Leucine + 7 L-Histidine + 18 L-Valine + 13 L-Proline + 25 L-Isoleucine  (cytoplasm)

5214. PAS_chr2-1_0199_COPII_TransM_ERGL1B_sec_Sec12p_Sar1p_Sec23p_Sec24p_Bet1p_Bos1p_complex Pre budding complex forming for soluble proteins
   H2O + GTP + PAS_chr2-1_0199 → Phosphate + H+ + GDP + PAS_chr2-1_0199_COP_coated  (endoplasmic reticulum)

5215. PAS_chr2-1_0199_COPII_TransM_ERGL1B_sec_Sec12p_Sar1p_Shl23p_Lst1p_Bet1p_Bos1p_complex Pre budding complex forming for soluble proteins
   H2O + GTP + PAS_chr2-1_0199 → Phosphate + H+ + GDP + PAS_chr2-1_0199_COP_coated  (endoplasmic reticulum)

5216. PAS_chr2-1_0199 Mature
   PAS_chr2-1_0199 → PAS_chr2-1_0199_mature  (Golgi)

5217. PAS_chr2-1_0212_degradation_misfolding_c
   PAS_chr2-1_0212_misfolding → PAS_chr2-1_0212_subunit  (cytoplasm)

5218. r_PAS_chr2-1_0212_subunit_degradation
   998 H2O + 998 ATP + PAS_chr2-1_0212_subunit → 998 H+ + 998 Phosphate + 29 L-Glutamine + 42 L-Glutamate + 998 ADP + 12 L-Methionine + 60 L-Serine + 41 L-Alanine + 26 L-Aspartate + 50 Glycine + 27 L-Asparagine + 25 L-Arginine + 19 L-Tryptophan + 58 L-Phenylalanine + 38 L-Lysine + 30 L-Tyrosine + 52 L-Threonine + 7 L-Cysteine + 76 L-Leucine + 29 L-Histidine + 65 L-Valine + 36 L-Proline + 47 L-Isoleucine  (cytoplasm)

5219. PAS chr2-1 0212 M8 GLNG Golgi N linked glycosylation I sec Och1p complex
   3 GDP-D-mannose + PAS_chr2-1_0212_M8 → 3 GDP + PAS_chr2-1_0212_M8_GNG_G1  (Golgi)

5220. PAS chr2-1 0212 M8 GLNG Golgi N linked glycosylation II sec MPOLI complex
   5.4 GDP-D-mannose + PAS_chr2-1_0212_M8_GNG_G1 → 5.4 GDP + PAS_chr2-1_0212_M8_GNG_G2  (Golgi)

5221. PAS chr2-1 0212 M8 GLNG Golgi N linked glycosylation III sec MPoLII complex
   18 GDP-D-mannose + PAS_chr2-1_0212_M8_GNG_G2 → 18 GDP + PAS_chr2-1_0212_M8_GNG_G3  (Golgi)

5222. PAS chr2-1 0212 M8 GLNG Golgi N linked glycosylation II sec Mnn2pA complex
   0.6 GDP-D-mannose + PAS_chr2-1_0212_M8_GNG_G3 → 0.6 GDP + PAS_chr2-1_0212_M8_GNG_G4  (Golgi)

5223. PAS_chr2-1_0212_M8_GNG_G4 Mature
   PAS_chr2-1_0212_M8_GNG_G4 → PAS_chr2-1_0212_M8_GNG_G4_mature  (Golgi)

5224. PAS chr2-1 0212 M8 GLNG Golgi N linked glycosylation II sec Mnn2pB complex
   0.6 GDP-D-mannose + PAS_chr2-1_0212_M8_GNG_G3 → 0.6 GDP + PAS_chr2-1_0212_M8_GNG_G4  (Golgi)

5225. PAS chr2-1 0212 M8 GLNG Golgi N linked glycosylation II sec Mnn2pC complex
   0.6 GDP-D-mannose + PAS_chr2-1_0212_M8_GNG_G3 → 0.6 GDP + PAS_chr2-1_0212_M8_GNG_G4  (Golgi)

5226. PAS_chr2-1_0226 folding into m
   PAS_chr2-1_0226_peptide → PAS_chr2-1_0226_folding  (mitochondrion)

5227. CYOOm_no_1_fwd_complex_formation
   PAS_chr4_0018_folding [mitochondrion] + PAS_chr4_0449_folding [mitochondrion] + PAS_chr2-1_0115_folding [cytoplasm] + PAS_chr3_0824_folding [mitochondrion] + PAS_chr3_0615_folding [mitochondrion] + PAS_chr2-1_0363_folding [mitochondrion] + PAS_chr4_0422_folding [cytoplasm] + PAS_chr2-2_0266_folding [mitochondrion] + PAS_chr2-1_0226_folding [mitochondrion] + PAS_chr2-1_0344_folding [mitochondrion] + PAS_chr2-2_0092_folding [mitochondrion] + PAS_chr3_0428_folding [mitochondrion] + PAS_chr3_0745_folding [mitochondrion] + PAS_chr4_0744_folding [mitochondrion] → CYOOm_no_1_fwd_complex [cytoplasm]

5228. PAS_chr2-1_0226 Misfolding
   PAS_chr2-1_0226_folding → PAS_chr2-1_0226_misfolding  (mitochondrion)

5229. PAS_chr2-1_0226 Misfolding
   PAS_chr2-1_0226_misfolding → PAS_chr2-1_0226_subunit  (mitochondrion)

5230. PAS_chr2-1_0230 folding into m
   PAS_chr2-1_0230_peptide → PAS_chr2-1_0230_folding  (mitochondrion)

5231. PAS_chr2-1_0230 Misfolding
   PAS_chr2-1_0230_folding → PAS_chr2-1_0230_misfolding  (mitochondrion)

5232. PAS_chr2-1_0230 Misfolding
   PAS_chr2-1_0230_misfolding → PAS_chr2-1_0230_subunit  (mitochondrion)

5233. PAS_chr2-1_0235_degradation_misfolding_c
   PAS_chr2-1_0235_misfolding → PAS_chr2-1_0235_subunit  (cytoplasm)

5234. r_PAS_chr2-1_0235_subunit_degradation
   721 H2O + 721 ATP + PAS_chr2-1_0235_subunit → 721 H+ + 721 Phosphate + 13 L-Glutamine + 19 L-Glutamate + 721 ADP + 13 L-Methionine + 39 L-Serine + 61 L-Alanine + 25 L-Aspartate + 45 Glycine + 22 L-Asparagine + 19 L-Arginine + 20 L-Tryptophan + 31 L-Phenylalanine + 25 L-Lysine + 18 L-Tyrosine + 34 L-Threonine + 10 L-Cysteine + 47 L-Leucine + 9 L-Histidine + 42 L-Valine + 20 L-Proline + 44 L-Isoleucine  (cytoplasm)

5235. PAS chr2-1 0235 M8 GLNG Golgi N linked glycosylation I sec Och1p complex
   GDP-D-mannose + PAS_chr2-1_0235_M8 → GDP + PAS_chr2-1_0235_M8_GNG_G1  (Golgi)

5236. PAS chr2-1 0235 M8 GLNG Golgi N linked glycosylation II sec MPOLI complex
   1.8 GDP-D-mannose + PAS_chr2-1_0235_M8_GNG_G1 → 1.8 GDP + PAS_chr2-1_0235_M8_GNG_G2  (Golgi)

5237. PAS chr2-1 0235 M8 GLNG Golgi N linked glycosylation III sec MPoLII complex
   6 GDP-D-mannose + PAS_chr2-1_0235_M8_GNG_G2 → 6 GDP + PAS_chr2-1_0235_M8_GNG_G3  (Golgi)

5238. PAS chr2-1 0235 M8 GLNG Golgi N linked glycosylation II sec Mnn2pA complex
   0.2 GDP-D-mannose + PAS_chr2-1_0235_M8_GNG_G3 → 0.2 GDP + PAS_chr2-1_0235_M8_GNG_G4  (Golgi)

5239. PAS_chr2-1_0235_M8_GNG_G4 Mature
   PAS_chr2-1_0235_M8_GNG_G4 → PAS_chr2-1_0235_M8_GNG_G4_mature  (Golgi)

5240. PAS chr2-1 0235 M8 GLNG Golgi N linked glycosylation II sec Mnn2pB complex
   0.2 GDP-D-mannose + PAS_chr2-1_0235_M8_GNG_G3 → 0.2 GDP + PAS_chr2-1_0235_M8_GNG_G4  (Golgi)

5241. PAS chr2-1 0235 M8 GLNG Golgi N linked glycosylation II sec Mnn2pC complex
   0.2 GDP-D-mannose + PAS_chr2-1_0235_M8_GNG_G3 → 0.2 GDP + PAS_chr2-1_0235_M8_GNG_G4  (Golgi)

5242. PAS_chr2-1_0238 folding into m
   PAS_chr2-1_0238_peptide → PAS_chr2-1_0238_folding  (mitochondrion)

5243. PAS_chr2-1_0238 Misfolding
   PAS_chr2-1_0238_folding → PAS_chr2-1_0238_misfolding  (mitochondrion)

5244. PAS_chr2-1_0238 Misfolding
   PAS_chr2-1_0238_misfolding → PAS_chr2-1_0238_subunit  (mitochondrion)

5245. PAS_chr2-1_0242 folding into v
   PAS_chr2-1_0242_peptide → PAS_chr2-1_0242_folding  (vacuole)

5246. PAS_chr2-1_0242 Misfolding
   PAS_chr2-1_0242_folding → PAS_chr2-1_0242_misfolding  (vacuole)

5247. PAS_chr2-1_0242 Misfolding
   PAS_chr2-1_0242_misfolding → PAS_chr2-1_0242_subunit  (vacuole)

5248. PAS_chr2-1_0256_degradation_misfolding_c
   PAS_chr2-1_0256_misfolding → PAS_chr2-1_0256_subunit  (cytoplasm)

5249. r_PAS_chr2-1_0256_subunit_degradation
   947 H2O + 947 ATP + PAS_chr2-1_0256_subunit → 947 H+ + 947 Phosphate + 19 L-Glutamine + 24 L-Glutamate + 947 ADP + 16 L-Methionine + 61 L-Serine + 32 L-Alanine + 35 L-Aspartate + 53 Glycine + 34 L-Asparagine + 28 L-Arginine + 22 L-Tryptophan + 48 L-Phenylalanine + 31 L-Lysine + 34 L-Tyrosine + 46 L-Threonine + 9 L-Cysteine + 83 L-Leucine + 23 L-Histidine + 59 L-Valine + 36 L-Proline + 37 L-Isoleucine  (cytoplasm)

5250. PAS chr2-1 0256 M8 GLNG Golgi N linked glycosylation I sec Och1p complex
   GDP-D-mannose + PAS_chr2-1_0256_M8 → GDP + PAS_chr2-1_0256_M8_GNG_G1  (Golgi)

5251. PAS chr2-1 0256 M8 GLNG Golgi N linked glycosylation II sec MPOLI complex
   1.8 GDP-D-mannose + PAS_chr2-1_0256_M8_GNG_G1 → 1.8 GDP + PAS_chr2-1_0256_M8_GNG_G2  (Golgi)

5252. PAS chr2-1 0256 M8 GLNG Golgi N linked glycosylation III sec MPoLII complex
   6 GDP-D-mannose + PAS_chr2-1_0256_M8_GNG_G2 → 6 GDP + PAS_chr2-1_0256_M8_GNG_G3  (Golgi)

5253. PAS chr2-1 0256 M8 GLNG Golgi N linked glycosylation II sec Mnn2pA complex
   0.2 GDP-D-mannose + PAS_chr2-1_0256_M8_GNG_G3 → 0.2 GDP + PAS_chr2-1_0256_M8_GNG_G4  (Golgi)

5254. PAS_chr2-1_0256_M8_GNG_G4 Mature
   PAS_chr2-1_0256_M8_GNG_G4 → PAS_chr2-1_0256_M8_GNG_G4_mature  (Golgi)

5255. PAS chr2-1 0256 M8 GLNG Golgi N linked glycosylation II sec Mnn2pB complex
   0.2 GDP-D-mannose + PAS_chr2-1_0256_M8_GNG_G3 → 0.2 GDP + PAS_chr2-1_0256_M8_GNG_G4  (Golgi)

5256. PAS chr2-1 0256 M8 GLNG Golgi N linked glycosylation II sec Mnn2pC complex
   0.2 GDP-D-mannose + PAS_chr2-1_0256_M8_GNG_G3 → 0.2 GDP + PAS_chr2-1_0256_M8_GNG_G4  (Golgi)

5257. PAS_chr2-1_0257_degradation_misfolding_c
   PAS_chr2-1_0257_misfolding → PAS_chr2-1_0257_subunit  (cytoplasm)

5258. r_PAS_chr2-1_0257_subunit_degradation
   536 H2O + 536 ATP + PAS_chr2-1_0257_subunit → 536 H+ + 536 Phosphate + 11 L-Glutamine + 12 L-Glutamate + 536 ADP + 10 L-Methionine + 41 L-Serine + 43 L-Alanine + 10 L-Aspartate + 32 Glycine + 14 L-Asparagine + 10 L-Arginine + 7 L-Tryptophan + 31 L-Phenylalanine + 9 L-Lysine + 12 L-Tyrosine + 18 L-Threonine + 7 L-Cysteine + 55 L-Leucine + 4 L-Histidine + 43 L-Valine + 14 L-Proline + 31 L-Isoleucine  (cytoplasm)

5259. PAS chr2-1 0257 GPI G6 OG M1 M8 GLNG Golgi N linked glycosylation I sec Och1p complex
   GDP-D-mannose + PAS_chr2-1_0257_GPI_G6_OG_M1_M8 → GDP + PAS_chr2-1_0257_GPI_G6_OG_M1_M8_GNG_G1  (Golgi)

5260. PAS chr2-1 0257 GPI G6 OG M1 M8 GLNG Golgi N linked glycosylation II sec MPOLI complex
   1.8 GDP-D-mannose + PAS_chr2-1_0257_GPI_G6_OG_M1_M8_GNG_G1 → 1.8 GDP + PAS_chr2-1_0257_GPI_G6_OG_M1_M8_GNG_G2  (Golgi)

5261. PAS chr2-1 0257 GPI G6 OG M1 M8 GLNG Golgi N linked glycosylation III sec MPoLII complex
   6 GDP-D-mannose + PAS_chr2-1_0257_GPI_G6_OG_M1_M8_GNG_G2 → 6 GDP + PAS_chr2-1_0257_GPI_G6_OG_M1_M8_GNG_G3  (Golgi)

5262. PAS chr2-1 0257 GPI G6 OG M1 M8 GLNG Golgi N linked glycosylation II sec Mnn2pA complex
   0.2 GDP-D-mannose + PAS_chr2-1_0257_GPI_G6_OG_M1_M8_GNG_G3 → 0.2 GDP + PAS_chr2-1_0257_GPI_G6_OG_M1_M8_GNG_G4  (Golgi)

5263. PAS chr2-1 0257 GPI G6 OG M1 M8 GNG G4 GLOG Golgi O linked manosylation I sec KTR complex
   2 GDP-D-mannose + PAS_chr2-1_0257_GPI_G6_OG_M1_M8_GNG_G4 → 2 GDP + PAS_chr2-1_0257_GPI_G6_OG_M1_M8_GNG_G4_GOG_G1  (Golgi)

5264. PAS_chr2-1_0257_GPI_G6_OG_M1_M8_GNG_G4_GOG_G1 Mature
   PAS_chr2-1_0257_GPI_G6_OG_M1_M8_GNG_G4_GOG_G1 → PAS_chr2-1_0257_GPI_G6_OG_M1_M8_GNG_G4_GOG_G1_mature  (Golgi)

5265. PAS chr2-1 0257 GPI G6 OG M1 M8 GLNG Golgi N linked glycosylation II sec Mnn2pB complex
   0.2 GDP-D-mannose + PAS_chr2-1_0257_GPI_G6_OG_M1_M8_GNG_G3 → 0.2 GDP + PAS_chr2-1_0257_GPI_G6_OG_M1_M8_GNG_G4  (Golgi)

5266. PAS chr2-1 0257 GPI G6 OG M1 M8 GLNG Golgi N linked glycosylation II sec Mnn2pC complex
   0.2 GDP-D-mannose + PAS_chr2-1_0257_GPI_G6_OG_M1_M8_GNG_G3 → 0.2 GDP + PAS_chr2-1_0257_GPI_G6_OG_M1_M8_GNG_G4  (Golgi)

5267. PAS_chr2-1_0263_degradation_misfolding_c
   PAS_chr2-1_0263_misfolding → PAS_chr2-1_0263_subunit  (cytoplasm)

5268. r_PAS_chr2-1_0263_subunit_degradation
   2281 H2O + 2281 ATP + PAS_chr2-1_0263_subunit → 2281 H+ + 2281 Phosphate + 61 L-Glutamine + 87 L-Glutamate + 2281 ADP + 33 L-Methionine + 157 L-Serine + 86 L-Alanine + 70 L-Aspartate + 84 Glycine + 92 L-Asparagine + 84 L-Arginine + 31 L-Tryptophan + 119 L-Phenylalanine + 86 L-Lysine + 75 L-Tyrosine + 88 L-Threonine + 29 L-Cysteine + 228 L-Leucine + 36 L-Histidine + 80 L-Valine + 72 L-Proline + 158 L-Isoleucine  (cytoplasm)

5269. PAS chr2-1 0263 M8 GLNG Golgi N linked glycosylation I sec Och1p complex
   3 GDP-D-mannose + PAS_chr2-1_0263_M8 → 3 GDP + PAS_chr2-1_0263_M8_GNG_G1  (Golgi)

5270. PAS chr2-1 0263 M8 GLNG Golgi N linked glycosylation II sec MPOLI complex
   5.4 GDP-D-mannose + PAS_chr2-1_0263_M8_GNG_G1 → 5.4 GDP + PAS_chr2-1_0263_M8_GNG_G2  (Golgi)

5271. PAS chr2-1 0263 M8 GLNG Golgi N linked glycosylation III sec MPoLII complex
   18 GDP-D-mannose + PAS_chr2-1_0263_M8_GNG_G2 → 18 GDP + PAS_chr2-1_0263_M8_GNG_G3  (Golgi)

5272. PAS chr2-1 0263 M8 GLNG Golgi N linked glycosylation II sec Mnn2pA complex
   0.6 GDP-D-mannose + PAS_chr2-1_0263_M8_GNG_G3 → 0.6 GDP + PAS_chr2-1_0263_M8_GNG_G4  (Golgi)

5273. PAS_chr2-1_0263_M8_GNG_G4 Mature
   PAS_chr2-1_0263_M8_GNG_G4 → PAS_chr2-1_0263_M8_GNG_G4_mature  (Golgi)

5274. PAS chr2-1 0263 M8 GLNG Golgi N linked glycosylation II sec Mnn2pB complex
   0.6 GDP-D-mannose + PAS_chr2-1_0263_M8_GNG_G3 → 0.6 GDP + PAS_chr2-1_0263_M8_GNG_G4  (Golgi)

5275. PAS chr2-1 0263 M8 GLNG Golgi N linked glycosylation II sec Mnn2pC complex
   0.6 GDP-D-mannose + PAS_chr2-1_0263_M8_GNG_G3 → 0.6 GDP + PAS_chr2-1_0263_M8_GNG_G4  (Golgi)

5276. PAS chr2-1 0279 ERAD misfold sec Kar2p complex
   14 ATP + 14 H2O + PAS_chr2-1_0279 → 14 ADP + 14 Phosphate + 14 H+ + PAS_chr2-1_0279_misf  (endoplasmic reticulum)

5277. PAS_chr2-1_0279_ERAD2B
   PAS_chr2-1_0279_misf → PAS_chr2-1_0279_misf_G1  (endoplasmic reticulum)

5278. PAS_chr2-1_0279_ER no real function3
   PAS_chr2-1_0279_misf_G1 → PAS_chr2-1_0279_misf_G2  (endoplasmic reticulum)

5279. PAS_chr2-1_0279_ER no real function4
   PAS_chr2-1_0279_misf_G2 → PAS_chr2-1_0279_misf_G3  (endoplasmic reticulum)

5280. PAS chr2-1 0279 GPImisfoldII
   PAS_chr2-1_0279_misf_G3 → PAS_chr2-1_0279_misf_G4  (endoplasmic reticulum)

5281. PAS chr2-1 0279 sec Ubc6p Ubc7p Hrd1p Hrd3p Der1p complex
   PAS_chr2-1_0279_misf_G4 → PAS_chr2-1_0279_misf_G5  (endoplasmic reticulum)

5282. PAS_chr2-1_0279_ERADM2_sec_Ubc6p_Ubc7p_Doa10p_complex
   PAS_chr2-1_0279_misf_G4 → PAS_chr2-1_0279_misf_G5  (endoplasmic reticulum)

5283. PAS_chr2-1_0279_cycle_accumulation
   PAS_chr2-1_0279_misf → PAS_chr2-1_0279_misf2  (endoplasmic reticulum)

5284. PAS chr2-1 0279 cycle accumulation sec acc kar2p complex
   140 ATP + 140 H2O + PAS_chr2-1_0279_misf2 → 140 ADP + 140 Phosphate + 140 H+ + PAS_chr2-1_0279_misfolding_acc  (endoplasmic reticulum)

5285. PAS chr2-1 0279 ERAD sec Dsk2p Rad23p Uba1p complex
   PAS_chr2-1_0279_misf_G6 → PAS_chr2-1_0279_misfolding  (cytoplasm)

5286. PAS_chr2-1_0279_degradation_misfolding_c
   PAS_chr2-1_0279_misfolding → PAS_chr2-1_0279_subunit  (cytoplasm)

5287. r_PAS_chr2-1_0279_subunit_degradation
   690 H2O + 690 ATP + PAS_chr2-1_0279_subunit → 690 H+ + 690 Phosphate + 10 L-Glutamine + 26 L-Glutamate + 690 ADP + 15 L-Methionine + 41 L-Serine + 24 L-Alanine + 25 L-Aspartate + 28 Glycine + 28 L-Asparagine + 30 L-Arginine + 8 L-Tryptophan + 30 L-Phenylalanine + 27 L-Lysine + 25 L-Tyrosine + 36 L-Threonine + 6 L-Cysteine + 64 L-Leucine + 14 L-Histidine + 42 L-Valine + 19 L-Proline + 34 L-Isoleucine  (cytoplasm)

5288. PAS_chr2-1_0279_COPII_TransM_ERGL1B_sec_Sec12p_Sar1p_Sec23p_Sec24p_Bet1p_Bos1p_complex Pre budding complex forming for soluble proteins
   H2O + GTP + PAS_chr2-1_0279 → Phosphate + H+ + GDP + PAS_chr2-1_0279_COP_coated  (endoplasmic reticulum)

5289. PAS_chr2-1_0279_COPII_TransM_ERGL1B_sec_Sec12p_Sar1p_Shl23p_Lst1p_Bet1p_Bos1p_complex Pre budding complex forming for soluble proteins
   H2O + GTP + PAS_chr2-1_0279 → Phosphate + H+ + GDP + PAS_chr2-1_0279_COP_coated  (endoplasmic reticulum)

5290. PAS_chr2-1_0279 Mature
   PAS_chr2-1_0279 → PAS_chr2-1_0279_mature  (Golgi)

5291. PAS_chr2-1_0280_degradation_misfolding_c
   PAS_chr2-1_0280_misfolding → PAS_chr2-1_0280_subunit  (cytoplasm)

5292. r_PAS_chr2-1_0280_subunit_degradation
   1909 H2O + 1909 ATP + PAS_chr2-1_0280_subunit → 1909 H+ + 1909 Phosphate + 63 L-Glutamine + 85 L-Glutamate + 1909 ADP + 38 L-Methionine + 113 L-Serine + 114 L-Alanine + 70 L-Aspartate + 91 Glycine + 63 L-Asparagine + 63 L-Arginine + 20 L-Tryptophan + 92 L-Phenylalanine + 59 L-Lysine + 66 L-Tyrosine + 85 L-Threonine + 17 L-Cysteine + 149 L-Leucine + 25 L-Histidine + 117 L-Valine + 60 L-Proline + 80 L-Isoleucine  (cytoplasm)

5293. PAS chr2-1 0280 OG M1 M8 GLNG Golgi N linked glycosylation I sec Och1p complex
   2 GDP-D-mannose + PAS_chr2-1_0280_OG_M1_M8 → 2 GDP + PAS_chr2-1_0280_OG_M1_M8_GNG_G1  (Golgi)

5294. PAS chr2-1 0280 OG M1 M8 GLNG Golgi N linked glycosylation II sec MPOLI complex
   3.6 GDP-D-mannose + PAS_chr2-1_0280_OG_M1_M8_GNG_G1 → 3.6 GDP + PAS_chr2-1_0280_OG_M1_M8_GNG_G2  (Golgi)

5295. PAS chr2-1 0280 OG M1 M8 GLNG Golgi N linked glycosylation III sec MPoLII complex
   12 GDP-D-mannose + PAS_chr2-1_0280_OG_M1_M8_GNG_G2 → 12 GDP + PAS_chr2-1_0280_OG_M1_M8_GNG_G3  (Golgi)

5296. PAS chr2-1 0280 OG M1 M8 GLNG Golgi N linked glycosylation II sec Mnn2pA complex
   0.4 GDP-D-mannose + PAS_chr2-1_0280_OG_M1_M8_GNG_G3 → 0.4 GDP + PAS_chr2-1_0280_OG_M1_M8_GNG_G4  (Golgi)

5297. PAS chr2-1 0280 OG M1 M8 GNG G4 GLOG Golgi O linked manosylation I sec KTR complex
   2 GDP-D-mannose + PAS_chr2-1_0280_OG_M1_M8_GNG_G4 → 2 GDP + PAS_chr2-1_0280_OG_M1_M8_GNG_G4_GOG_G1  (Golgi)

5298. PAS_chr2-1_0280_OG_M1_M8_GNG_G4_GOG_G1 Mature
   PAS_chr2-1_0280_OG_M1_M8_GNG_G4_GOG_G1 → PAS_chr2-1_0280_OG_M1_M8_GNG_G4_GOG_G1_mature  (Golgi)

5299. PAS chr2-1 0280 OG M1 M8 GLNG Golgi N linked glycosylation II sec Mnn2pB complex
   0.4 GDP-D-mannose + PAS_chr2-1_0280_OG_M1_M8_GNG_G3 → 0.4 GDP + PAS_chr2-1_0280_OG_M1_M8_GNG_G4  (Golgi)

5300. PAS chr2-1 0280 OG M1 M8 GLNG Golgi N linked glycosylation II sec Mnn2pC complex
   0.4 GDP-D-mannose + PAS_chr2-1_0280_OG_M1_M8_GNG_G3 → 0.4 GDP + PAS_chr2-1_0280_OG_M1_M8_GNG_G4  (Golgi)

5301. PAS chr2-1 0303 ERAD misfold sec Kar2p complex
   11 ATP + 11 H2O + PAS_chr2-1_0303 → 11 ADP + 11 Phosphate + 11 H+ + PAS_chr2-1_0303_misf  (endoplasmic reticulum)

5302. PAS_chr2-1_0303_ERAD2B
   PAS_chr2-1_0303_misf → PAS_chr2-1_0303_misf_G1  (endoplasmic reticulum)

5303. PAS_chr2-1_0303_ER no real function3
   PAS_chr2-1_0303_misf_G1 → PAS_chr2-1_0303_misf_G2  (endoplasmic reticulum)

5304. PAS_chr2-1_0303_ER no real function4
   PAS_chr2-1_0303_misf_G2 → PAS_chr2-1_0303_misf_G3  (endoplasmic reticulum)

5305. PAS chr2-1 0303 GPImisfoldII
   PAS_chr2-1_0303_misf_G3 → PAS_chr2-1_0303_misf_G4  (endoplasmic reticulum)

5306. PAS chr2-1 0303 sec Ubc6p Ubc7p Hrd1p Hrd3p Der1p complex
   PAS_chr2-1_0303_misf_G4 → PAS_chr2-1_0303_misf_G5  (endoplasmic reticulum)

5307. PAS_chr2-1_0303_ERADM2_sec_Ubc6p_Ubc7p_Doa10p_complex
   PAS_chr2-1_0303_misf_G4 → PAS_chr2-1_0303_misf_G5  (endoplasmic reticulum)

5308. PAS_chr2-1_0303_cycle_accumulation
   PAS_chr2-1_0303_misf → PAS_chr2-1_0303_misf2  (endoplasmic reticulum)

5309. PAS chr2-1 0303 cycle accumulation sec acc kar2p complex
   110 ATP + 110 H2O + PAS_chr2-1_0303_misf2 → 110 ADP + 110 Phosphate + 110 H+ + PAS_chr2-1_0303_misfolding_acc  (endoplasmic reticulum)

5310. PAS chr2-1 0303 ERAD sec Dsk2p Rad23p Uba1p complex
   PAS_chr2-1_0303_misf_G6 → PAS_chr2-1_0303_misfolding  (cytoplasm)

5311. PAS_chr2-1_0303_degradation_misfolding_c
   PAS_chr2-1_0303_misfolding → PAS_chr2-1_0303_subunit  (cytoplasm)

5312. r_PAS_chr2-1_0303_subunit_degradation
   566 H2O + 566 ATP + PAS_chr2-1_0303_subunit → 566 H+ + 566 Phosphate + 11 L-Glutamine + 22 L-Glutamate + 566 ADP + 12 L-Methionine + 25 L-Serine + 27 L-Alanine + 17 L-Aspartate + 28 Glycine + 16 L-Asparagine + 17 L-Arginine + 4 L-Tryptophan + 24 L-Phenylalanine + 26 L-Lysine + 15 L-Tyrosine + 31 L-Threonine + 7 L-Cysteine + 36 L-Leucine + 19 L-Histidine + 41 L-Valine + 19 L-Proline + 40 L-Isoleucine  (cytoplasm)

5313. PAS_chr2-1_0303_COPII_TransM_ERGL1B_sec_Sec12p_Sar1p_Sec23p_Sec24p_Bet1p_Bos1p_complex Pre budding complex forming for soluble proteins
   H2O + GTP + PAS_chr2-1_0303 → Phosphate + H+ + GDP + PAS_chr2-1_0303_COP_coated  (endoplasmic reticulum)

5314. PAS_chr2-1_0303_COPII_TransM_ERGL1B_sec_Sec12p_Sar1p_Shl23p_Lst1p_Bet1p_Bos1p_complex Pre budding complex forming for soluble proteins
   H2O + GTP + PAS_chr2-1_0303 → Phosphate + H+ + GDP + PAS_chr2-1_0303_COP_coated  (endoplasmic reticulum)

5315. PAS_chr2-1_0303 Mature
   PAS_chr2-1_0303 → PAS_chr2-1_0303_mature  (Golgi)

5316. PAS_chr2-1_0307_degradation_misfolding_c
   PAS_chr2-1_0307_misfolding → PAS_chr2-1_0307_subunit  (cytoplasm)

5317. r_PAS_chr2-1_0307_subunit_degradation
   998 H2O + 998 ATP + PAS_chr2-1_0307_subunit → 998 H+ + 998 Phosphate + 21 L-Glutamine + 58 L-Glutamate + 998 ADP + 11 L-Methionine + 48 L-Serine + 41 L-Alanine + 64 L-Aspartate + 41 Glycine + 64 L-Asparagine + 30 L-Arginine + 15 L-Tryptophan + 43 L-Phenylalanine + 30 L-Lysine + 48 L-Tyrosine + 63 L-Threonine + 6 L-Cysteine + 58 L-Leucine + 11 L-Histidine + 48 L-Valine + 33 L-Proline + 36 L-Isoleucine  (cytoplasm)

5318. PAS chr2-1 0307 M8 GLNG Golgi N linked glycosylation I sec Och1p complex
   5 GDP-D-mannose + PAS_chr2-1_0307_M8 → 5 GDP + PAS_chr2-1_0307_M8_GNG_G1  (Golgi)

5319. PAS chr2-1 0307 M8 GLNG Golgi N linked glycosylation II sec MPOLI complex
   9 GDP-D-mannose + PAS_chr2-1_0307_M8_GNG_G1 → 9 GDP + PAS_chr2-1_0307_M8_GNG_G2  (Golgi)

5320. PAS chr2-1 0307 M8 GLNG Golgi N linked glycosylation III sec MPoLII complex
   30 GDP-D-mannose + PAS_chr2-1_0307_M8_GNG_G2 → 30 GDP + PAS_chr2-1_0307_M8_GNG_G3  (Golgi)

5321. PAS chr2-1 0307 M8 GLNG Golgi N linked glycosylation II sec Mnn2pA complex
   GDP-D-mannose + PAS_chr2-1_0307_M8_GNG_G3 → GDP + PAS_chr2-1_0307_M8_GNG_G4  (Golgi)

5322. PAS_chr2-1_0307_M8_GNG_G4 Mature
   PAS_chr2-1_0307_M8_GNG_G4 → PAS_chr2-1_0307_M8_GNG_G4_mature  (Golgi)

5323. PAS chr2-1 0307 M8 GLNG Golgi N linked glycosylation II sec Mnn2pB complex
   GDP-D-mannose + PAS_chr2-1_0307_M8_GNG_G3 → GDP + PAS_chr2-1_0307_M8_GNG_G4  (Golgi)

5324. PAS chr2-1 0307 M8 GLNG Golgi N linked glycosylation II sec Mnn2pC complex
   GDP-D-mannose + PAS_chr2-1_0307_M8_GNG_G3 → GDP + PAS_chr2-1_0307_M8_GNG_G4  (Golgi)

5325. PAS_chr2-1_0344 folding into m
   PAS_chr2-1_0344_peptide → PAS_chr2-1_0344_folding  (mitochondrion)

5326. PAS_chr2-1_0344 Misfolding
   PAS_chr2-1_0344_folding → PAS_chr2-1_0344_misfolding  (mitochondrion)

5327. PAS_chr2-1_0344 Misfolding
   PAS_chr2-1_0344_misfolding → PAS_chr2-1_0344_subunit  (mitochondrion)

5328. PAS_chr2-1_0351 folding into vm
   PAS_chr2-1_0351_peptide → PAS_chr2-1_0351_folding  (vacuolar membrane)

5329. PAS_chr2-1_0351 Misfolding
   PAS_chr2-1_0351_folding → PAS_chr2-1_0351_misfolding  (vacuolar membrane)

5330. PAS_chr2-1_0351 Misfolding
   PAS_chr2-1_0351_misfolding → PAS_chr2-1_0351_subunit  (vacuolar membrane)

5331. PAS_chr2-1_0359 folding into m
   PAS_chr2-1_0359_peptide → PAS_chr2-1_0359_folding  (mitochondrion)

5332. PAS_chr2-1_0359 Misfolding
   PAS_chr2-1_0359_folding → PAS_chr2-1_0359_misfolding  (mitochondrion)

5333. PAS_chr2-1_0359 Misfolding
   PAS_chr2-1_0359_misfolding → PAS_chr2-1_0359_subunit  (mitochondrion)

5334. PAS_chr2-1_0363 folding into m
   PAS_chr2-1_0363_peptide → PAS_chr2-1_0363_folding  (mitochondrion)

5335. PAS_chr2-1_0363 Misfolding
   PAS_chr2-1_0363_folding → PAS_chr2-1_0363_misfolding  (mitochondrion)

5336. PAS_chr2-1_0363 Misfolding
   PAS_chr2-1_0363_misfolding → PAS_chr2-1_0363_subunit  (mitochondrion)

5337. PAS_chr2-1_0383 folding into m
   PAS_chr2-1_0383_peptide → PAS_chr2-1_0383_folding  (mitochondrion)

5338. PAS_chr2-1_0383 Misfolding
   PAS_chr2-1_0383_folding → PAS_chr2-1_0383_misfolding  (mitochondrion)

5339. PAS_chr2-1_0383 Misfolding
   PAS_chr2-1_0383_misfolding → PAS_chr2-1_0383_subunit  (mitochondrion)

5340. PAS_chr2-1_0395 folding into n
   PAS_chr2-1_0395_peptide → PAS_chr2-1_0395_folding  (nucleus)

5341. PAS_chr2-1_0395 Misfolding
   PAS_chr2-1_0395_folding → PAS_chr2-1_0395_misfolding  (nucleus)

5342. PAS_chr2-1_0395 Misfolding
   PAS_chr2-1_0395_misfolding → PAS_chr2-1_0395_subunit  (nucleus)

5343. PAS_chr2-1_0396 folding into m
   PAS_chr2-1_0396_peptide → PAS_chr2-1_0396_folding  (mitochondrion)

5344. PAS_chr2-1_0396 Misfolding
   PAS_chr2-1_0396_folding → PAS_chr2-1_0396_misfolding  (mitochondrion)

5345. PAS_chr2-1_0396 Misfolding
   PAS_chr2-1_0396_misfolding → PAS_chr2-1_0396_subunit  (mitochondrion)

5346. PAS_chr2-1_0400 folding into m
   PAS_chr2-1_0400_peptide → PAS_chr2-1_0400_folding  (mitochondrion)

5347. PAS_chr2-1_0400 Misfolding
   PAS_chr2-1_0400_folding → PAS_chr2-1_0400_misfolding  (mitochondrion)

5348. PAS_chr2-1_0400 Misfolding
   PAS_chr2-1_0400_misfolding → PAS_chr2-1_0400_subunit  (mitochondrion)

5349. PAS chr2-1 0409 ERAD misfold sec Kar2p complex
   10 ATP + 10 H2O + PAS_chr2-1_0409 → 10 ADP + 10 Phosphate + 10 H+ + PAS_chr2-1_0409_misf  (endoplasmic reticulum)

5350. PAS_chr2-1_0409_ERAD2B
   PAS_chr2-1_0409_misf → PAS_chr2-1_0409_misf_G1  (endoplasmic reticulum)

5351. PAS_chr2-1_0409_ER no real function3
   PAS_chr2-1_0409_misf_G1 → PAS_chr2-1_0409_misf_G2  (endoplasmic reticulum)

5352. PAS_chr2-1_0409_ER no real function4
   PAS_chr2-1_0409_misf_G2 → PAS_chr2-1_0409_misf_G3  (endoplasmic reticulum)

5353. PAS chr2-1 0409 GPImisfoldII
   PAS_chr2-1_0409_misf_G3 → PAS_chr2-1_0409_misf_G4  (endoplasmic reticulum)

5354. PAS chr2-1 0409 sec Ubc6p Ubc7p Hrd1p Hrd3p Der1p complex
   PAS_chr2-1_0409_misf_G4 → PAS_chr2-1_0409_misf_G5  (endoplasmic reticulum)

5355. PAS_chr2-1_0409_ERADM2_sec_Ubc6p_Ubc7p_Doa10p_complex
   PAS_chr2-1_0409_misf_G4 → PAS_chr2-1_0409_misf_G5  (endoplasmic reticulum)

5356. PAS_chr2-1_0409_cycle_accumulation
   PAS_chr2-1_0409_misf → PAS_chr2-1_0409_misf2  (endoplasmic reticulum)

5357. PAS chr2-1 0409 cycle accumulation sec acc kar2p complex
   100 ATP + 100 H2O + PAS_chr2-1_0409_misf2 → 100 ADP + 100 Phosphate + 100 H+ + PAS_chr2-1_0409_misfolding_acc  (endoplasmic reticulum)

5358. PAS chr2-1 0409 ERAD sec Dsk2p Rad23p Uba1p complex
   PAS_chr2-1_0409_misf_G6 → PAS_chr2-1_0409_misfolding  (cytoplasm)

5359. PAS_chr2-1_0409_degradation_misfolding_c
   PAS_chr2-1_0409_misfolding → PAS_chr2-1_0409_subunit  (cytoplasm)

5360. r_PAS_chr2-1_0409_subunit_degradation
   486 H2O + 486 ATP + PAS_chr2-1_0409_subunit → 486 H+ + 486 Phosphate + 12 L-Glutamine + 16 L-Glutamate + 486 ADP + 18 L-Methionine + 23 L-Serine + 19 L-Alanine + 25 L-Aspartate + 17 Glycine + 18 L-Asparagine + 14 L-Arginine + 11 L-Tryptophan + 24 L-Phenylalanine + 23 L-Lysine + 15 L-Tyrosine + 10 L-Threonine + 7 L-Cysteine + 50 L-Leucine + 13 L-Histidine + 24 L-Valine + 16 L-Proline + 20 L-Isoleucine  (cytoplasm)

5361. PAS_chr2-1_0409_COPII_TransM_ERGL1B_sec_Sec12p_Sar1p_Sec23p_Sec24p_Bet1p_Bos1p_complex Pre budding complex forming for soluble proteins
   H2O + GTP + PAS_chr2-1_0409 → Phosphate + H+ + GDP + PAS_chr2-1_0409_COP_coated  (endoplasmic reticulum)

5362. PAS_chr2-1_0409_COPII_TransM_ERGL1B_sec_Sec12p_Sar1p_Shl23p_Lst1p_Bet1p_Bos1p_complex Pre budding complex forming for soluble proteins
   H2O + GTP + PAS_chr2-1_0409 → Phosphate + H+ + GDP + PAS_chr2-1_0409_COP_coated  (endoplasmic reticulum)

5363. PAS_chr2-1_0409 Mature
   PAS_chr2-1_0409 → PAS_chr2-1_0409_mature  (Golgi)

5364. PAS_chr2-1_0419_degradation_misfolding_c
   PAS_chr2-1_0419_misfolding → PAS_chr2-1_0419_subunit  (cytoplasm)